Exchange and demand reactions in an organism or community that the file does not name (part 2 of 2)
Subsystem of BiGG (Jingyi-Cai/OptME), a genome-scale metabolic model of an organism or community that the file does not name. It holds 2408 reactions.

Boundary reactions, extracellular space, leaves the system: Membrane LPS mixture; Salmochelin-SX; 2-Aminoethylphosphonate; Isocitrate; Salmochelin-S2; N Ribosylnicotinamide; Aminoimidazole-riboside; 1-deoxy-D-xylulose; Ferrioxamine-G-fe; Diacetyl; Iron; 3 Hydroxyphenylacetic acid; O6 antigen x4 core oligosaccharide lipid A; 6 Aminopenicillanic acid; 4 Hydroxyphenylacetic acid; Penicillin G; D Galactosamine; Choline sulfate; 3-Oxoadipate; Trans 4 Hydroxycinnamate; Catechol; Coniferol; Ferulate; Gallic acid; Bicarbonate; Vanillate; Pimelate; Acetamide; Carbonic acid; Coenzyme A; ATP; Acetyl-cystine-bimane; Phenol phthiocerol dimycocerosate (Mtb); Phenol palmitic acid; Phthiocerol dimycocerosate A (Mtb); Nicotinamide adenine dinucleotide; 2-Oxobutanoate; 3-hydroxy tetradecanoate (n-C14:0); 3-Methylbutanoic acid; P-Cresol; 4-Hydroxy-benzyl alcohol; Arsenate; Benzyl alcohol; Anode (reduced); Cathode (Oxidized); 4-Amino-4-deoxy-L-arabinose modified core oligosaccharide lipid B (G. metallireducens, variant 1); 4-Amino-4-deoxy-L-arabinose modified core oligosaccharide lipid A (G. metallireducens, variant 2); Isobutyrate; Phenol; Technetium(IV); Uranium(IV); Uranium(VI); Vanadium(V); Light; 2-(beta-D-Glucosyl)-sn-glycerol; 10-formyltetrahydrofolate-[Glu](5); 10-formyltetrahydrofolate-[Glu](6); 10-formyltetrahydrofolate-[Glu](7); 13-cis-retinoyl glucuronide; 1 Methylnicotinamide; 24R,25-Dihyoxyvitamin D2; 24R,25-Dihydroxyvitamin D3; 2,4 dihydroxy nitrophenol; 25-Hydroxyvitamin D3; 3,4-Dihydroxy-L-phenylalanine; 3',5'-Cyclic GMP; D-3-Amino-isobutanoate; 3-Methylimidazoleacetic acid; 4hdebrisoquine c; 4mtolbutamide c; 4-Nitrophenol; 4-Nitrophenyl sulfate; 4-Pyridoxate; 5alpha-Dihydrotestosterone; 5alpha-Dihydrotestosterone sulfate; Pentaglutamyl folate (DHF); 5-Formyltetrahydrofolate; 5-Hydroxy-L-tryptophan; 5-Methyltetrahydrofolate; Pentaglutamyl folate (THF); Haxglutamyl folate (DHF); 6 beta hydroxy testosterone; Hexaglutamyl folate (THF); Fatty acid 9-cis-retinol; R total 2 position; R total 3 position; Type IIIAb; Sialyl (1,3) sialyl (2,6) galactosylgloboside (homo sapiens); 3',8'-LD1; ADPribose 2'-phosphate; ADPribose; Etiocholan-3alpha-ol-17-one 3-glucuronide; 1-alkyl 2-lysoglycerol 3-phosphocholine; Aldstrn c; Androsterone glucuronide; (+)-alpha-Pinene; Aquacob(III)alamin; Arachidonic acid; Alpha-Tocotrienol; Bilirubin cytosol; Biocyt c; Beta-Carotene; Calcitroic acid (D3); Cholate c; Chsterol c; Coumarin; 2H-1-Benzopyran-2-one; Creatine cytosol; Ceramide 1-phosphate; Crtsl c; Corticosterone; Cervonic acid, C22:6 n-3; Chondroitin sulfate E (GalNAc4,6diS-GlcA) proteoglycan; 5'-Deoxyadenosine; Diacylglycerol (homo sapiens); Dehydroascorbate; 7,8-Dihydrofolate; Digalactosylceramidesulfate; Dihomo-gamma-linolenic acid (n-6); Hydroxylated ebastine; Eicosatetranoic acid; Estradiol c; 17beta-estradiol 3-glucosiduronic acid; Estrone 3-glucosiduronic acid; Estrone 3-sulfate; Folate; III3Fuc-nLc6Cer; (Gal)2 (GalNAc)1 (Glc)1 (GlcNAc)1 (LFuc)2 (Cer)1; IV3-a-Neu5Ac,III4-a-Fuc-Lc4Cer; Leb glycolipid; Lacto-N-fucopentaosyl III ceramide; (Gal)3 (Glc)1 (GlcNAc)1 (LFuc)2 (Cer)1; Gal-GlcNAc-Gal globoside (homo sapiens); (Gal)4 (Glc)1 (GlcNAc)2 (LFuc)1 (Cer)1; Gal-Gal-Gal-Gal-Gal-Glc-Cer (homo sapiens); GD1beta (homo sapiens); Glycochenodeoxycholate; (S)-Glycerate; Glycogen, structure 2 (glycogenin-1,6-{7[1,4-Glc], 4[1,4-Glc]}); GQ1b (homo sapiens); GT1a (homo sapiens); Hyaluronan biosynthesis, precursor 1; Histamine extracellular; Heptadecanoate C170; Hydroxylated taxol; I c; Keratan sulfate I; Keratan sulfate I, degradation product 1; Keratan sulfate II (core 2-linked); Leukotriene B4(1-); Leukotriene C4 ER.

Boundary reactions, extracellular space, leaves the system: Leukotriene E4 cytosol; Limnen c; Gamma-linolenic acid; Lysophosphatidylcholine (homo sapiens); Methylglyoxal; N-Acetyl-beta-D-glucosaminyl-1,2-alpha-D-mannosyl-1,3-(N-acetyl-beta-D-glucosaminyl-1,2-alpha-D-mannosyl-1,6)-(N-acetyl-beta-D-glucosaminyl-1,4)-beta-D-mannosyl-1,4-N-acetyl-beta-D-glucosaminyl-R; Naphthalene; Norepinephrine; Omeprazole c; Naphthalene epoxide; 1-alkyl 2-acteylglycerol 3-phosphocholine (homo sapiens); Phosphatidylcholine (homo sapiens); Perillyl alcohol; Phosphatidylglycerol (homo sapiens); Alpha-N-Phenylacetyl-L-glutamine; Phytanic acid; Prgstrn c; Prostaglandin D2; Prostaglandin E1; Prostaglandin E2; Prostaglandin F2alpha; Fatty acid retinol; Retpalm LSQBKT deleted 10 FSLASH 09 FSLASH 2005 06:18:49 PM RSQBKT e; De-Fuc form of PA6; Sarcosine; Sphingosylphosphorylcholine (homo sapiens); Sphinganine 1 phosphate; Starch, structure 1 (1,6-{7[1,4-Glc], 4[1,4-Glc]}); Stearidonic acid C18:4, n-3; Triacylglycerol (homo sapiens); Taurochenodeoxycholate; Tetracosapentaenoic acid, n-3; Tetracosapentaenoic acid, n-6; Tetracosatetraenoic acid n-6; L-Thyroxine; Tolbutamide c; Triiodothyronine; Testosterone 3-glucosiduronic acid; Tststerones c; Urate; UTP; Vaccenic acid; Omega hydroxy dodecanoate (n-C12:0); Omega hydroxy tetradecanoate (n-C14:0); Cholesterol ester (from FULLR2); Cholesterol ester; 7-alpha,24(S)-Dihydroxycholesterol; 7-alpha,25-Dihydroxycholesterol; R Acetoin; Cob(I)alamin-HBI; Unknown degradation product of cbl1 for adocbl-HBI synthesis; Unknown riboflavin degradation product; Cellulose (n=4 repeating units); Celluose (n=500 repeating units, beta-1,4 glc); Galactomannan(n=4 repeat units mannose, alpha-1,4 man); Glucomannan (n=4 repeat units, glc beta-1,4 man); Glucomannan (n=6 repeat units, glc beta-1,4 man); Beta-1,3/1,4-glucan (Barley, n=4, Glc beta1->3,4 Glc); Beta-1,3/1,4-glucan (Barley, n=6, Glc beta1->3,4 Glc); Glycogen (n=1500 repeat units) (glc alpha 1,4/6 glc); Laminarin (n=30 repeat units, beta -1,3 glc); Laminaribiose; Mannotriose (beta-1,4); Starch n=1200 repeat units (300 repeat units amylose, 900 repeat units amylopectin, corresponds to potatoe starch); Xylotriose; Xylan (4 backbone units, 1 glcur side chain); Xylan (8 backbone units, 2 glcur side chain); Xylobiose; L-Citrulline; Two linked disacharide tetrapeptide and tripeptide murein units (uncrosslinked, middle of chain); Two disacharide linked murein units, tetrapeptide corsslinked tetrapeptide (A2pm->D-ala) (middle of chain); Two linked disacharide pentapeptide and tetrapeptide murein units (uncrosslinked, middle of chain); Two linked disacharide pentapeptide murein units (uncrosslinked, middle of chain); Three linked disacharide pentapeptide murein units (uncrosslinked, middle of chain); Two disacharide linked murein units, pentapeptide corsslinked tripeptide (A2pm->A2pm) (middle of chain); Undecaprenyl-diphospho-N-acetylmuramoyl-(N-acetylglucosamine)-L-ala-D-glu-meso-2,6-diaminopimeloyl-D-ala-D-ala; Undecaprenyl diphosphate; Photon (380 to 750 nm, visible spectrum); Thioguanine; 5-Fluorouracil; 2 Hydroxymethyl phenol; 3 aminobutanoic acid; L Arabinitol; Ala L Thr L; Ala L asp L; Ala Gln; L alanylglycine; Ala His; Ala Leu; Mature Bacillus subtilis amylase; Arsenite; Crotonobetaine; Ectoine; Ferrichrome C24H38FeN9O11; D Galactarate; D-Glutamate; Gly asn L; Gly glu L; Gly pro L; Glycogen; Lanthionine; Lipoate; Alpha Methyl D glucoside; D-Mannose 1-phosphate; Beta Methylglucoside; Met L ala L; L methionine R oxide; L Methionine S oxide; Palatinose; Puromycin; Sulfoacetate; 3-Methoxytyramine; L-Homocysteine; L-Normetanephrine; 3-(4-Hydroxyphenyl)pyruvate; 3-hydroxy butyryl carnitine; 3-hydroxydodecanoylcarnitine; 3-hydroxyhexadecanoylcarnitine; 3-Methyl-2-oxobutanoate; 3-hydroxy-tetradecanoyl carnitine; 4-Methyl-2-oxopentanoate; Xanthurenic acid; Chenodeoxycholate; (5Z,9E,14Z)-(8xi,11R,12S)-11,12-epoxy-8-hydroxyicosa-5,9,14-trienoate; 3'-carboxy-alpha-chromanol; Spermine monoaldehyde; Spermine dialdehyde; Spermidine monoaldehyde 2; Beta-casomorphin; Neocasomorphin; Beta-casomorphin (1-6); Apelin (1-12); Nitryl chloride; Kinetensin; Ile-Ala-Arg-Arg-His-Pro-Tyr-Phe-Leu; Neuromedin N (1-4); Alpha-CEHC-glucuronide; Gama-CEHC-glucuronide; N-acetyl-seryl-aspartate; L-3-Cyanoalanine; 4-nitrophenyl phosphate(2-); Dihydroneopterin; Galactosylglycerol; 3-Ketolactose; Uroporphyrinogen I(8-); Gamma-Glutamyl-3-aminopropiononitrile; Lepidimoide; GM2-pool; GM1-pool; Thromboxane-b2; Glycolithocholate.

Boundary reactions, extracellular space, leaves the system: 2-[(4R)-4-[(1S,2S,5R,7R,10R,11S,14R,15R)-2,15-dimethyl-5-(sulfonatooxy)tetracyclo[8.7.0.0^{2,7}.0^{11,15}]heptadecan-14-yl]pentanamido]ethane-1-sulfonate; Prostaglandin A1(1-); Prostaglandin-b2; Prostaglandin C1(1-); Prostaglandin-d1; Prostaglandin E3; Prostaglandin-f1alpha; Prostaglandin-f2beta; Prostaglandin-g2; VI3NeuAc-nLc6Cer; 2-Amino-4-hydroxy-6-(erythro-1,2,3-trihydroxypropyl)dihydropteridine triphosphate; 5-Amino-1-(5-Phospho-D-ribosyl)imidazole-4-carboxamide; Anthranilate; Arachidyl coenzyme A; Beta-glucans; Butyryl carnitine; Succinyl carnitine; Tiglyl carnitine; (E)-2-methylbut-2-enoyl carnitin; Adipoyl carnitine; 5-Carboxypentanoyl carnitine; N-Carbamoyl-L-aspartate; Ceramide 1-phosphate(2-); Cysteamine; Diglyceride; Deoxycholate; Dihydroxyacetone phosphate; Behenate, Docosanoate; Flavin adenine dinucleotide oxidized; Ley glycolipid; (Gal)3 (Glc)1 (GlcNAc)1 (LFuc)2 (Cer)1; Fucosyl galactosylgloboside; Gal-GlcNAc-Gal globoside; (Gal)3 (Glc)1 (GlcNAc)1 (LFuc)1 (Cer)1; D-galactosyl-N-acylsphingosine; GD1c; Beta glucan-glycocholate complex; Beta glucan-taurodeoxycholic acid complex; Glycylglycine; Glycylproline; GP1c alpha; GQ1b; GQ1balpha; GT1a; Gums; Guar gum-glycocholate complex; Hypotaurine; 2-Aminoethanesulfinic acid; Monoacylglycerol 2; Pantetheine 4'-phosphate; Phosphatidylcholine; Phosphatidylethanolamine; Pectins; Pectin-taurocholic acid complex; Phosphatidylglycerol(1-); Phosphatidylserine; Psyllium; Psyllium-taurocholic acid complex; Psyllium-taurodeoxycholic acid complex; Sphingosylphosphorylcholine; Taurodeoxycholate; Cholesterol ester; 2 hydroxy 3 methyl pentanoate; 2 methyl butanoic acid; 2 methylpropanoic acid; 3 methylbutanal; 2,3-Dihydroxypropane-1-sulfonate; Cesium ion; Methylphosphonic acid; Sulphoquinovose; 1-O-methyl-Beta-D-glucuronate; Photon (451 to 526 nm, blue/green); Photon (500nm-520nm); Photon (520nm-540nm); Photon (540nm-560nm); Photon (580nm-600nm); Photon (640nm-660nm); Photon (680nm-700nm); Isomaltose; ITP; Cyanosulfurous Acid Anion; Ceramide (homo sapiens); Galactocerebroside (homo sapiens); 3-Hydroxyhexadecenoylcarnitine; 3-Hydroxy-Isovaleryl Carnitine; 3-Hydroxyoctadecanoyl Carnitine; 3-Hydroxy-Octadecenoyl Carnitine; 3-Hydroxy Tetradecenoyl-7-Carnitine; 3-Hydroxy Trans5,8Tetradecadienoyl Carnitine; Dodecanedioyl Carnitine; Hexadecanedioic Acid Mono-L-Carnitine Ester; Malonyl Carnitine; Glutaryl Carnitine; Octenoyl Carnitine; Lauroyl Carnitine; Decadienoyl Carnitine; Tetradecadienoyl Carnitine; 5-Hydroxyindoleacetate; N-Carbamoyl-beta-alanine; Choline phosphate; Creatinine; Guanidinoacetate; L 2 Aminoadipate; Quinolinate; 3 Hydroxy L kynurenine; Nicotinate D-ribonucleotide; Orotidine 5'-phosphate; N(omega)-(L-Arginino)succinate; O Acetylcarnitine; Propionyl-carnitine; Linoelaidyl carnitine; Octadecenoyl carnitine; L-Palmitoylcarnitine; Hexadecenoyl carnitine; 3 Methylthiopropionate C4H7O2S; 8,9-EET; 15-Keto-Prostaglandin F2A; 3 4 Hydroxyphenyl lactate; 3-(3-Hydroxy-Phenyl)Propionate Hydroxy Derivative Glucuronide; 3-Ureidoisobutyrate; 4-Trimethylammoniobutanoate; 5,6-Dihydrothymine; 5,6-dihydrouracil; Adipic acid; hexane-1,6-dioic acid; 2-Hydroxyadipic Acid; Biliverdin cytosol; (S)-2-Aminobutanoate; N-Acetylmethionine; 13(S)-HPODE(1-); 5(S)-HETE; Prostaglandin J2; Lipoxin B4(1-); Anandamide; 5,6-EET; 11,12-EET; 12(13)-EpOME; 5beta-cholestane-3alpha,7alpha,12alpha,24S,25-pentol; Beta-hydroxy-beta-methylbutyrate; 3-O-methyldopa; 6-trans-leukotriene B4; 15-hydroxy-(8Z,11Z,13E)-eicosatrienoate; Cis,Cis-11,14-Eicosadienoic Acid; Cortsn r; Dihomo-Gamma-Linolenoyl Ethanolamide; Docosahexaenoyl Ethanolamide; Docosatetraenoyl Ethanolamide (22:4, Delta 7, 10, 13, 16); Elaidic carnitine; Heptadecanoyl Thanolamide (C17:0); Homogentisate; Homocarnosine; Homocitrulline; W-carboxy leukotriene B4; L-pipecolic acid; piperidine-2-carboxylic acid.

Boundary reactions, extracellular space, leaves the system: 5alpha-Cholest-7-en-3beta-ol; 1D-myo-Inositol 1-phosphate; N-(omega)-Hydroxyarginine; 1-Palmitoylglycerophosphoinositol; 1-Stearoylglycerophosphoinositol; 1-Arachidonoyl-Glycero-3-Phosphocholine; 1-Docosahexaenoylglycerophosphocholine; 1-Heptadecanoylglycerophosphocholine; 1-Pentadecanoylglycerophosphocholine, Sn1-Lpc (15:0); 1-Octadeca-Trienoylglycerophosphocholine, Sn1-Lpc (18:3, Delta 9, 12, 15); 1-Octadeca-Trienoylglycerophosphocholine, Sn1-Lpc (18:3, Delta 6, 9, 12); 1-Docosapentenoylglycerophosphocholine (Delta 4, 7, 10, 13, 16), Sn1-Lpc (22:5)-W6; 1-Docosahexenoylglycerophosphocholine (Delta 4, 7, 10, 13, 16, 19), Sn1-Lpc (22:6); 1-Lignocericylglycerophosphocholine (24:0), Lysopc A C24; Lysopc A C26:1 (Delta 5); Lysopc A C28:1 (Delta 5); 1-Oleoylglycerophosphocholine (Delta 9); 1-Palmitoylglycerophosphocholine; 1-Palmitoleoylglycerophosphocholine (Delta 9); 1-Stearoylglycerophosphocholine; Procollagen 5-hydroxy-L-lysine; 1-Tridecanoylglycerophosphoethanolamine (C13:0 Pe); 1-Pentadecanoylglycerophosphoethanolamine (C15:0 Pe); 1-Hexadecenoylglycerophosphoethanolamine (C16:1 Pe, Delta 9); 1-Heptadecanoylglycerophosphoethanolamine (C17:0 Pe); 1-Eicosatrienoylglycerophosphoethanolamine (Delta 11, 14, 17), Lpe (20:3); 1-Docosatetraenoyglycerophosphoethanolamine (22:4, Delta 7, 10, 13, 16); 1-Docosahexenoylglyceroethanolamine (Delta 4, 7, 10, 13, 16, 19), Lpe (22:6); 2-Linoleoylglycerophosphoethanolamine; 1-Arachidonoyl-Sn-Glycero-3-Phosphoethanolamine; 1-Dihomo-Linolenoylglycerophosphoethanolamine (20:3, Delta 8, 11, 14); 1-Oleoylglycerophosphoethanolamine (Delta 9); 1-Palmitoylglycerophosphoethanolamine; Palmitoylethanolamide; L Saccharopine; Sebacicacid; Sm (D18:1/14:0), Sphingomyelin; Sm (D18:1/15:0), Sphingomyelin; Sm (D18:1/16:0), Sphingomyelin; Sm (D18:1/16:1), Sphingomyelin; Sm (D18:1/18:1), Sphingomyelin; Sm (D18:1/21:0), Sphingomyelin; Sm (D18:1/22:0), Sphingomyelin; Sm (D18:1/22:1), Sphingomyelin; Sm (D18:0/25:0), Sphingomyelin; Suberic acid; Cia-5,8, Tetradecadienoic Acid; Tridecanoyl Thanolamide (C13:0); Thromboxane B2 cytosol; 1-Timnodnoyl-Cholesterol, Cholesterol-Ester (20:5, Delta 5,8,11,14,17); Phenylacetylglycine; N-Benzoylglycine; 16alpha-Hydroxyestrone; 6,7-Dihydrobiopterin; Alanyl-Glycyl-Lysine; Arginyl-Alanine-Phenylalanine; Arginyl-Arginine; Arginyl-Cystinyl-Glycine; Arginyl-Glycyl-Glycine; Arginyl-Leucyl-Phenylalanine; Arginyl-Lysyl-Aspartate; Arginyl-Phenylalanine-Arginine; Arginyl-Seryl-Serine; Arginyl-Valyl-Cysteine; Arginyl-Valyl-Tryptophan; Asparaginyl-Asparaginyl-Arginine; Asparaginyl-Phenylalanyl-Cysteine; Asparaginyl-Tyrosyl-Glycine; Asparaginyl-Tyrosyl-Threonine; Asparaginyl-Alanyl-Arginine; Aspartyl-Glutamate; Aspartyl-Glutamyl-Proline; Aspartyl-Histidyl-Cysteine; Aspartyl-Lysyl-Glutamate; Aspartyl-Methionyl-Aspartate; Aspartyl-Valyl-Asparagine; Cystyl-Asparaginyl-Methionine; Cystyl-Glutaminyl-Methionine; Cystyl-Glutamyl-Histidine; Cystyl-Glutamyl-Tryptophan; Cystyl-Seryl-Methionine; Glutaminyl-Asparaginyl-Glutamine; Glutaminyl-Tryptophanyl-Glutamate; Glutaminyl-Tyrosyl-Leucine; Glutaminyl-Asparaginyl-Leucine; Glutamyl-Glutamate; Glutamyl-Isoleucyl-Lysine; Glutamyl-Leucine; Glutamyl-Methionine; Glutamyl-Methioninyl-Histidine; Glycyl-Histidyl-Asparagine; Glycyl-Histidyl-Lysine; Glycyl-Lysyl-Cysteine; Glycyl-Lysyl-Phenylalanine; Histidyl-Arginyl-Serine; Histidyl-Aspartate; Histidyl-Glutaminyl-Alanine; Histidyl-Glutamate; Histidyl-Glutamyl-Glutamine; Histidyl-Lysyl-Glutamate; Histidyl-Lysyl-Isoleucine; Histidyl-Lysyl-Valine; Histidyl-Methionyl-Glutamine; Isoleucyl-Arginyl-Isoleucine; Isolecyl-Glutaminyl-Glutamate; Isolecyl-Glycyl-Arginine; Isolecyl-Seryl-Arginine; Isolecyl-Tryptophanyl-Tyrosine; Leucyl-Alanyl-Arginine; Leucyl-Asparaginyl-Aspartate; Leucyl-Prolyl-Arginine; Leucyl-Tyrosyl-Tyrosine; Lysyl-Arginyl-Leucine; Lysyl-Cysteinyl-Histidine; Lysyl-Tryptophanyl-Arginine; Lysyl-Tyrosyl-Isoleucine; Lysyl-Valyl-Tryptophan; Methionyl-Arginyl-Leucine; Methionyl-Asparaginyl-Tyrosine; Methionyl-Glutaminyl-Tyrosine; Methionyl-Histidyl-Lysine; Methionyl-Phenylalanyl-Arginine; Phenylalanyl-Glutaminyl-Phenylalanine; Phenylalanyl-Leucine; Phenylalanyl-Leucyl-Histidine; Phenylalanyl-Lysyl-Proline; Phenylalanyl-Phenylalaninyl-Asparagine; Phenylalanyl-Prolyl-Arginine; Phenylalanyl-Seryl-Tryptophan; Phenylalanyl-Tyrosine; Phenylalanyl-Tyrosinyl-Lysine; Prolyl-Arginyl-Aspartate; Prolyl-Arginyl-Cysteine; Prolyl-Asparaginyl-Cysteine; Prolyl-Cysteine; Prolyl-Glutaminyl-Proline; Prolyl-Glutamatsyl-Lysine; Prolyl-Histidine; Prolyl-Lysyl-Proline; Prolyl-Phenylalanine; Prolyl-Prolyl-Proline; Prolyl-Valyl-Glutamine; Seryl-Arginyl-Tryptophan; Seryl-Glycyl-Glutamate; Seryl-Lysyl-Histidine; Seryl-Phenylalanyl-Lysine; Threonyl-Arginyl-Tyrosine; Threonyl-Glutaminyl-Glutamate; Threonyl-Glutaminyl-Tyrosine; Threonyl-Histidinyl-Histidine.

Boundary reactions, extracellular space, leaves the system: Threonyl-Tyrosyl-Methionine; Tryptophanyl-Glutaminyl-Glutamine; Tryptophanyl-Glutamyl-Glycine; Tryptophanyl-Glutamyl-Leucine; Tryptophanyl-Glutamyl-Proline; Tryptophanyl-Glycyl-Leucine; Tryptophanyl-Glycyl-Phenylalanine; Tryptophanyl-Glycyl-Valine; Tryptophanyl-Histidyl-Methionine; Tryptophanyl-Isoleucyl-Lysine; Tryptophanyl-Leucyl-Valine; Tryptophanyl-Methionyl-Arginine; Tryptophanyl-Phenylalanine; Tryptophanyl-Prolyl-Valine; Tryptophanyl-Threonyl-Glutamate; Tryptophanyl-Tyrosyl-Tyrosine; Tryptophanyl-Valyl-Aspartate; Tyrosyl-Alanine; Tyrosyl-Arginyl-Glutamate; Tyrosyl-Aspartyl-Arginine; Tyrosyl-Cysteinyl-Glycine; Tyrosyl-Cysteinyl-Threonine; Tyrosyl-Leucyl-Arginine; Tyrosyl-Phenylalanyl-Tyrosine; Tyrosyl-Threonine; Tyrosyl-Tryptophanyl-Phenylalanine; Valyl-Histidyl-Asparagine; Valyl-Leucyl-Phenylalanine; Valyl-Phenylalanyl-Arginine; Valyl-Prolyl-Tryptophan; Valyl-Seryl-Arginine; Valyl-Tryptophanyl-Valine; Tryptophanyl-Glycyl-Aspartate; Sphingomyelin (homo sapiens); Core4 g; Core5 g; DsT antigen g; F1alpha; GlcNAc-alpha-1,4-Core 2; Menaquinone-11; Menaquinone-9; De-Fuc form of PA6 (w/o peptide linkage); Phosphocreatine; Phosphatidic acid (homo sapiens); 3alpha,7alpha-Dihydroxy-5beta-cholestanate; 3alpha,7alpha,12alpha-Trihydroxy-5beta-cholestanoate; 7alpha-Hydroxycholest-4-en-3-one; 7-Ketolithocholate; 3-4-Dihydroxyphenylacetate; Menaquinone 8; 2-Hydroxyphenylacetate; 2-methylbutyrylglycine; N-Acetyl-Tyrosine; Succinylacetone; N-Acetylvanilalanine; 2-Hydroxy-3-Methyl-Valerate; 2-Hydroxy-Isovalerate; 2-Methyl-3-Hydroxy-Butyrate; Tiglyl Glycine; Glutaconate; 3-Hydroxy-Adipate; 3-Hydoxy-Suberic Acid; 5-Hydroxyhexanoic Acid; Suberyl-Glycine; 4-Hydroxy-Butyrate; 7Z,10Z-Hexadecadienoic Acid; Trans-Delta-2-Heptadecanoic Acid; 5,8,11,14,17-Eicosapentenoic Acid; N-acetyl-L-cysteine; Succinic semialdehyde; Ecgonine methyl ester; 12 hydroxy arachidonic acid; 5alpha-androstane-3,17-dione; 5alpha-androstane-3alpha,17beta-diol; Estrone cytosol; 2-Hydroxyestrone; 2-Methoxyestrone; 21-hydroxyallopregnanolone; 17alpha-Hydroxypregnenolone; 5alpha-Pregnane-3,20-dione; Cholesterol-ester-palm; 17Alpha-Hydroxypregnenolone Sulfate; 24-Hydroxycholesterol; Desmosterol; 3beta-cholesta-5,24-dien-3-ol; 3-Iodo-L-tyrosine; 3,5-Diiodo-L-tyrosine; 13-cis-retinoate; 3,4-Dihydroxymandelate; Peroxynitrite; 18R-HEPE; 15-deoxy-prostaglandin J2; 11-dehydrothromboxane B2; 4-hydroxy-2-nonenal; N8-Acetylspermidine; 5-methoxytryptophol; 6hoxmelatn c; Picolinic acid; pyridine-2-carboxylic acid; N-methylsalsolinol; (-)-Salsolinol; Uroporphyrin I; Coproporphyrin Iii; N-Methylhistamine; Porphobilinogen; Malonic dialdehyde; Sphingosine cytosol; Aminoacetone; 1-alpha,25-Dihydroxyvitamin D3; 9,10-hydroxyoctadec-12(Z)-enoate; D-Fructose 1,6-bisphosphate; Intermediate Density Lipoprotein; Low Density Lipoprotein; ApoB100; ApoC3; ApoE; Dopamine-4-O-Glucuronide; Dopamine-3-O-Glucuronide; 4-S-Glutathionyl-5,6-Dihydroxyindoline; 1,2-dehydrosalsolinol; Glucocerebroside (homo sapiens); Ganglioside GM3 (homo sapiens); GD2 (homo sapiens); GD1a (homo sapiens); 3,4-Dihydroxyphenylethanol; Phosphatidylinositol (homo sapiens); 12S-HHT; 5-S-glutathionyl-L-DOPA; 5-S-Cysteinylglycine Dopa; Galactosyl glucosyl ceramide; GA1 (homo sapiens); GD1b (homo sapiens); GT1b (homo sapiens); ({[(mannosyl),(phosphoethanolaminyl)]-dimannosyl},{phosphoethanolaminyl})-mannosyl-glucosaminyl-acylphosphatidylinositol-Protein (M4B); Nicotinamide adenine dinucleotide - reduced; 3-Dehydrocholic acid; 3oxo-7alpha,12alpha-Dihydroxy-5beta-cholan-24-oic acid; 3-dehydro-Lithocholate; 7-Dehydrocholic acid; 7-Oxodeoxycholic acid; 7oxo-3alpha,12alpha-Dihydroxy-5beta-cholan-24-oic acid; Chenodeoxycholic acid-24glucuronide, CDCA-24G; Chenodeoxycholic acid-3glucuronide, CDCA-3G; Coprostanol; Deoxycholic acid-24glucuronide, CDA-24G; Deoxycholic acid-3glucuronide, CDA-3G; Deoxycholic acid 3-sulfate; Glycochenodeoxycholic acid 3-sulfate; Glycoursodeoxycholic acid 3-sulfate; Hyocholic acid-6glucuronide, HCA-6G; Hyodeoxycholic acid-24glucuronide, HDCA-24G; Hyodeoxycholic acid-6glucuronide, HDCA-6G; Isochenodeoxycholic acid; 3beta,7alpha,12alpha-Trihydroxy-5beta-cholanic acid; Taurocholic acid 3-sulfate; Ursocholic acid; 3alpha,7beta,12alpha-Trihydroxy-5beta-cholan-24-oic acid; 3alpha,7beta,12alpha-Trihydroxy-5beta-cholanic acid; 7beta-Hydroxyisocholic acid; 7-Epicholic acid.

Boundary reactions, extracellular space, leaves the system: 13,31-O-Didesmethyl-tacrolimus; 1,4-Dihydroxy-midazolam; 13,15-O-didesmethyl tacrolimus; 15, 31-O-Didesmethyl-tacrolimus; 15-DMT or M-III, 15-O-desmethyl tacrolimus; 1-hydroxy S-ibuprofen; 2-hydroxy-atorvastatin-lactone / ortho-hydroxy-atorvastatin lactone; 2-hydroxy-atorvastatin-lactone-glucuronide; 2-hydroxy-R-ibuprofen; 31-DMT or M-II, 31-O-desmethyl tacrolimus; 3',5'-dihydrodiol-simvastatin-lactone form; 3-hydroxy R-ibuprofen; 3''-hydroxy-lovastatin acid form; 3'-S-hydroxy-pravastatin; 3'-S-hydroxy-pravastatin-tetranor; 3-hydroxy-acetaminophen; 4-beta-OH-gliclazide; 4-hydroxy-atorvastatin-acid / para-hydroxy-atorvastatin acid; 4-OH-midazolam-glucuronide; 5-hydroxy-fluvastatin; 5-hydroxy-fluvastatin-glucuronide; 6-alpha-OH-gliclazide; 6'-beta-carboxy-simvastatin-acid form; 6-epipravastatin; 6'-beta-hydroxy-methyl-simvastatin-acid form; 6'-beta-hydroxy simvastatin acid; 6'-exomethylene-lovastatin lactone form; 6-hydroxy-fluvastatin; 6-hydroxy-fluvastatin-glucuronide; 7-beta-OH-gliclazide; 7-hydroxy-3-alpha-iso-pravastatin; Acetaminophen/paracetamol; Acetaminophen-glutathione-conjugate; Allopurinol; AM19 (cyclosporine); AM1A (cyclosporine); AM1AL (cyclosporine); AM1c4N9 (cyclosporine); AM1c9 (cyclosporine); AM1c (cyclosporine); AM1c-glucuronide (cyclosporine); AM4N9 (cyclosporine); AM9 (cyclosporine); R-carboxy ibuprofen; S-carboxy ibuprofen; S-carboxy ibuprofen glucuronide; Cerivastatin; Cerivastatin-M1; Cerivastatin-M24; Cyclosporine-sulphate; Deoxy-fluvastatin-dinor; Dehydro-gliclazide; Desacyl dehydro-pravastatin; 31-O-Desmethyl,19-Hydroxy,37, 39-Epoxy-tacrolimus; Fluvastatin; Des-isopropyl-dihydro-fluvastatin-tetranor; Glucuronide-thiomethyl-acetaminophen conjugate; Ibuprofen acyl glucuronide; Losartan-N1-glucuronide; Midazolam-glucuronide; Methyl-hydroxy-gliclazide; Nifedipine; Oxypurinol; Oxypurinol-1-riboside; Oxypurinol-7-riboside; Des-isoproylpropionic-acid-fluvastatin; Pitavastatin; Pitavastatin-lactone; Pravastatin; Pravastatin glucuronide; Rosuvastatin; Simvastatin lactone form; Simvastatin dihydroxy acid form; Sulphate-conjugate of thiomethyl-acetaminophen; Sulphate-conjugate-acetaminophen; Tacrolimus; Trans-lactone-fluvastatin; Torasemide; Torasemide-M3; Torasemide-M5; Thiomethyl-sulphoxide-acetaminophen-glucuronide; Pitavastatin-M13; 2-Arachidonoylglycerol; 1,2-Diacylglycerol-VLDL-Pool; 1-Acylglycerol-VLDL-Pool; 10Z-Heptadecenoic Acid; 13Z-Octadecenoic Acid; 7Z-Octadecenoic Acid; 7Z-Tetradecenoic Acid; 10Z,13Z,16Z-Docosatriynoic Acid; 11Z-Docosenoic Acid; Tricosanoic Acid; 17Z-Hexacosenoic Acid; Nefa-Blood-Pool-In; Nefa-Blood-Pool-Out; Smcfa-Blood-Pool; Undecylic Acid; (GlcNAc)7 (Man)3 (Asn)1; DITP(4-); Maltoheptaose; Maltohexaose; Maltopentaose; Adenosine-5'-Diphosphate-D-Mannose; D-Glucose 1,6-Bisphosphate; 2-keto-3-deoxy-D-glycero-D-galactononic acid; M3Gacpail Prot Heparan Sulfate; Dolichol, human liver homolog; 3-[(3aS,4S,5R,7aS)-5-hydroxy-7a-methyl-1-oxo-octahydro-1H-indene-4-carboxylate; Nonadecan-1-ol-CoA; Octacosanoyl-CoA; Phosphatidylcholine; 13-methyl-tetra-decanoyl-ACP; 14-methyl-hexa-decanoyl-ACP; 14-methyl-pentadecanoyl-ACP; 16-methyl-pentadecanoyl-ACP; 17-methyl-hexa-decanoyl-ACP; 4-Amino-5-hydroxymethyl-2-methylpyrimidine; Hemoglobin; Staphyloferrin A; Staphyloferrin B; Ala-Gln; Ala-His; L-alanylglycine; ARSENOBETAINE; Gly-Cys; Gly-Met; Gly-Phe; Gly-Tyr; Hexadecanoyl-acp; Myristoyl-ACP (n-C14:0ACP); Veganoyl-ACP; Alpha,alpha'-Trehalose 6-phosphate; Butyryl-ACP (n-C4:0ACP); Propanoyl phosphate; Salicin; Alpha-Methyl-D-glucoside; Decanoyl-ACP (n-C10:0ACP); Salicylate; A DASH D DASH glucose c; Cyclic 2,3-bisphospho-D-glycerate; Alpha D-glucose; 4-methylphenol; Trimethylamine; Esculetin; 4,5-dihydroxy-2,3-pentanedione; Dethiobiotin; 5-aminopentanoate; Isovalerate; 1 Acyl sn glycerol hexadecanoate; 1 Acyl sn glycerol nC182d9d12.

Boundary reactions, extracellular space, leaves the system: 2,5-diketo-D-gluconate; N N bis 3 5 dinitrotolyl amine; 3 Hydroxy 4 acetylthiobutanoic acid; 5-Aminopentanoate; 6-Hydroxynicotinate; N-Carbamoylputrescine; 3 Hydroxy 4 acetylthiobutanoic acid; 3 Hydroxy 6acetylthiohexanoic acid; 3 hydroxydecanoic acid; 3 Hydroxydodecanoic 6 en acid; 3 Hydroxydodecanoic acid; 3 hydroxynonanoic acid; 3 Hydroxy 7 phenylheptanoic acid; 3 Hydroxy 6 phenylhexanoic acid; 3 Hydroxy 9 phenylnonanoic acid; 3 Hydroxy 5 phenylpentanoic acic; 3 Hydroxypentanoic acid; 3 hydroxy 5Z 8Z tetradecedienic acid; 3 Hydroxytetradecanoic acid; L alaninyltryptophan; Alginate 2 units of acetylated D mannuronate and 3 units ofL guluronate; Alginate 3 units of acetylated D mannuronate and 2 units ofL guluronate; Alginate 4 units of acetylated D mannuronate and one unit ofL guluronate; Ampicillin; Beta alanyl beta alanine; Beta alanylL glycine; Beta Alaninamide; Trans-Cinnamate; Chromite; 1 2 Diacyl sn glycerol nC181d9; 1 2 Diacyl sn glycerol nC182d9d12; 1 4 Diguanidinobutane; Dimethyl sulfone; L Ectoine; Ferrypyoverdine P putida KT2440 specific; Glutarate; L glycinylglutamine; Delta Guanidinovaleric acid; L histidinylhistidine; Heptanoate; D Leucine; Lipopolysacharide LPS from P putida KT2440; D Mannuronate; Mycobactin T; Nonanoate; O methyltoluene; Pb2; D-phenylalanine; 10 Phenyldecanoic acid; 6 Phenylhexanoic acid; 9 Phenylnonanoic acid; 8 Phenyloctanoic acid; Beta 1 4 glycosidic 1 beta D mannuronic 4L guluronic acid; Beta 1 4 glycosidic 2 beta D mannuronic 3L guluronic acid; Beta 1 4 glycosidic 4 beta D mannuronic 1L guluronic acid; Prealginate KT2440 beta 1 4 linked copolymers of bL guluronic acid 5 units; Antimonite; Siroheme; 2 4 6 Trinitrotoluene; D Tyrosine; 4 Oxopentanoate; 2 Decanone; 3 Decanone; Undecaprenyl diphosphate galactose-rhamnose-mannose min; Membrane LPS mixture min; 2,3-Dihydroxybenzoate; Extracellular lipopolysaccharide group O:51 with a short O antigen polysaccharide; Extracellular lipopolysaccharide group O:57 with a short O antigen polysaccharide; Extracellular lipopolysaccharide group O:1 3 19 with a long O antigen polysaccharide; Extracellular lipopolysaccharide group O:21 with a short O antigen polysaccharide; Extracellular lipopolysaccharide group O:16 with a long O antigen polysaccharide; Extracellular lipopolysaccharide group O:8 with a long O antigen polysaccharide; Extracellular lipopolysaccharide group O:57 with a long O antigen polysaccharide; Extracellular lipopolysaccharide group O:51 with a long O antigen polysaccharide; Extracellular lipopolysaccharide group O:13 with a long O antigen polysaccharide; Extracellular lipopolysaccharide group O:53 with a very long O antigen polysaccharide; Extracellular lipopolysaccharide group O:17 with a short O antigen polysaccharide; Extracellular lipopolysaccharide group O:28ab with a very long O antigen polysaccharide; Periplasmic lipopolysaccharide group O:XX with a very long O antigen polysaccharide; Periplasmic lipopolysaccharide group O:62 with a short O antigen polysaccharide; Extracellular lipopolysaccharide group O:7 with a long O antigen polysaccharide; Extracellular lipopolysaccharide group O:47 with a very long O antigen polysaccharide; Extracellular lipopolysaccharide group O:28ac with a short O antigen polysaccharide; Extracellular lipopolysaccharide group O:58 with a short O antigen polysaccharide; Periplasmic lipopolysaccharide group O:1 3 19 with a very long O antigen polysaccharide; Periplasmic lipopolysaccharide group O:59 with a short O antigen polysaccharide; Periplasmic lipopolysaccharide group O:39 with a very long O antigen polysaccharide; Extracellular lipopolysaccharide group O:38 with a short O antigen polysaccharide; Extracellular lipopolysaccharide group O:21 with a very long O antigen polysaccharide; Extracellular lipopolysaccharide group O:42 with a long O antigen polysaccharide; Lipopolysaccharide O:9 46: Lipid A - [Undecaprenyl-diphosphate-galactose-(alpha 1->3)-rhamnose-(alpha 1->4)-mannose-(alpha1->3)-tyvelose] 15; Extracellular lipopolysaccharide group O:59 with a very long O antigen polysaccharide; Periplasmic lipopolysaccharide group O:65 with a long O antigen polysaccharide; Extracellular lipopolysaccharide group O:40 with a long O antigen polysaccharide; Periplasmic lipopolysaccharide group O:6 14 with a very long O antigen polysaccharide; Periplasmic lipopolysaccharide group O:50 with a short O antigen polysaccharide; Periplasmic lipopolysaccharide group O:8 with a very long O antigen polysaccharide; Extracellular lipopolysaccharide group O:60 with a very long O antigen polysaccharide; Extracellular lipopolysaccharide group O:66 with a short O antigen polysaccharide; Periplasmic lipopolysaccharide group O:43 with a short O antigen polysaccharide; Extracellular lipopolysaccharide group O:16 with a short O antigen polysaccharide; Extracellular lipopolysaccharide group O:53 with a short O antigen polysaccharide; Extracellular lipopolysaccharide group O:3 10 with a very long O antigen polysaccharide; Periplasmic lipopolysaccharide group O:28ac with a long O antigen polysaccharide; Periplasmic lipopolysaccharide group O:52 with a short O antigen polysaccharide; Periplasmic lipopolysaccharide group O:48 with a very long O antigen polysaccharide; Periplasmic lipopolysaccharide group O:45 with a long O antigen polysaccharide; Periplasmic lipopolysaccharide group O:48 with a long O antigen polysaccharide; Extracellular lipopolysaccharide group O:58 with a very long O antigen polysaccharide; Periplasmic lipopolysaccharide group O:35 with a short O antigen polysaccharide; Extracellular lipopolysaccharide group O:52 with a very long O antigen polysaccharide; Periplasmic lipopolysaccharide group O:2 with a short O antigen polysaccharide; Extracellular lipopolysaccharide group O:47 with a short O antigen polysaccharide; Periplasmic lipopolysaccharide group O:7 with a very long O antigen polysaccharide; Extracellular lipopolysaccharide group O:16 with a very long O antigen polysaccharide; Lipopolysaccharide O:9 46: Lipid A - [Undecaprenyl-diphosphate-galactose-(alpha 1->3)-rhamnose-(alpha 1->4)-mannose-(alpha1->3)-tyvelose] 100; Periplasmic lipopolysaccharide group O:6 14 with a short O antigen polysaccharide; Periplasmic lipopolysaccharide group O:50 with a very long O antigen polysaccharide; Periplasmic lipopolysaccharide group O:28ab with a long O antigen polysaccharide; Periplasmic lipopolysaccharide group O:63 with a very long O antigen polysaccharide; Periplasmic lipopolysaccharide group O:39 with a long O antigen polysaccharide; Periplasmic lipopolysaccharide group O:17 with a long O antigen polysaccharide; Periplasmic lipopolysaccharide group O:XX with a long O antigen polysaccharide; Extracellular lipopolysaccharide group O:50 with a long O antigen polysaccharide; Extracellular lipopolysaccharide group O:6 14 with a long O antigen polysaccharide; Periplasmic lipopolysaccharide group O:58 with a long O antigen polysaccharide; Periplasmic lipopolysaccharide group O:1 3 19 with a short O antigen polysaccharide; Extracellular lipopolysaccharide group O:53 with a long O antigen polysaccharide; Periplasmic lipopolysaccharide group O:3 10 with a long O antigen polysaccharide; Periplasmic lipopolysaccharide group O:62 with a very long O antigen polysaccharide; Periplasmic lipopolysaccharide group O:45 with a short O antigen polysaccharide; Periplasmic lipopolysaccharide group O:60 with a short O antigen polysaccharide; Periplasmic lipopolysaccharide group O:11 with a short O antigen polysaccharide; Extracellular lipopolysaccharide group O:30 with a long O antigen polysaccharide.

Boundary reactions, extracellular space, both ways: Calcium; Chloride; CO2; Copper; Fe2+; Iron (Fe3+); Potassium; Sodium; Selenate; Sulfate; Zinc; Co2+; H+; H2O; Magnesium; Manganese; Molybdate; Ammonium; Nickel; O2; Phosphate; Selenite; Tungstate.

Boundary reactions, extracellular space, closed by default: Sulfur.